One subsystem of AGORA 1.03 Pseudomonas monteilii NBRC 103158 = DSM 14164, a genome-scale metabolic model of Pseudomonas monteilii NBRC 103158 = DSM 14164: 3 reactions and 5 genes.

1. Carboxylic Acid Dissociation
   carbon dioxide + Water <=> proton + Bicarbonate  (cytosol)
   Genes: g.242449.CDS.4454

2. Inorganic Triphosphatase, EC 3.6.1.25
   Water + triphosphate(5-) => proton + hydrogenphosphate + Diphosphate  (cytosol)

3. Peroxidase (Multiple Substrates), EC 1.11.1.21, 1.11.1.6, 1.11.1.7
   Hydrogen peroxide + methanol => formaldehyde + 2 Water  (cytosol)
   Genes: (g.242449.CDS.2579 or g.242449.CDS.1920 or g.242449.CDS.4142 or g.242449.CDS.4569) or g.242449.CDS.4569

Subsystem: Miscellaneous